One subsystem of ECOR71_model (tsuruubi/ECORMA), a genome-scale metabolic model of an organism or community that the file does not name: 15 reactions and 9 genes.
The model file names no subsystems; reactions are grouped by the subsystem or pathway that their identifiers have in BiGG, VMH, KEGG or MetaCyc, so a group may be only a fragment of its pathway.

reaction | equation | compartment | EC | gene rule | PMID
Ampicilin  transport out via proton antiport TtgABC system  periplasmexternal | Ampicillin [periplasm] + H+ [periplasm] → Ampicillin [extracellular space] + H+ [cytosol] | several | - | (ECOR71_cds_3809 and ECOR71_cds_3811) or (ECOR71_cds_2302 and ECOR71_cds_2303 and ECOR71_cds_2304) | -
Chloramphenicol extrusion | Chloramphenicol [cytosol] + H+ [periplasm] → Chloramphenicol [extracellular space] + H+ [cytosol] | several | - | (ECOR71_cds_3809 and ECOR71_cds_3811) or (ECOR71_cds_2302 and ECOR71_cds_2303 and ECOR71_cds_2304) | -
Formaldehyde extrusion pump | Formaldehyde [cytosol] + H+ [periplasm] → Formaldehyde [extracellular space] + H+ [cytosol] | several | - | ECOR71_cds_3810 and ECOR71_cds_3811 | -
Formaldehyde extrusion  pp | Formaldehyde [cytosol] + H+ [periplasm] → Formaldehyde [periplasm] + H+ [cytosol] | several | - | ECOR71_cds_1962 or ECOR71_cds_2509 | -
Indole transport out via proton antiport  cytosolexternal | H+ [periplasm] + Indole [cytosol] → H+ [cytosol] + Indole [extracellular space] | several | - | (ECOR71_cds_3809 and ECOR71_cds_3811) or (ECOR71_cds_2302 and ECOR71_cds_2303 and ECOR71_cds_2304) | -
Indole transport out via proton antiport  periplasmexternal | H+ [periplasm] + Indole [periplasm] → H+ [cytosol] + Indole [extracellular space] | several | - | (ECOR71_cds_3809 and ECOR71_cds_3811) or (ECOR71_cds_2302 and ECOR71_cds_2303 and ECOR71_cds_2304) | -
M xylene  transport out via proton antiport  cytosolexternal | H+ [periplasm] + M-Xylene [cytosol] → H+ [cytosol] + M-Xylene [extracellular space] | several | - | (ECOR71_cds_3809 and ECOR71_cds_3811) or (ECOR71_cds_2302 and ECOR71_cds_2303 and ECOR71_cds_2304) | -
M xylene transport out via proton antiport  periplasmexternal | H+ [periplasm] + M-Xylene [periplasm] → H+ [cytosol] + M-Xylene [extracellular space] | several | - | (ECOR71_cds_3809 and ECOR71_cds_3811) or (ECOR71_cds_2302 and ECOR71_cds_2303 and ECOR71_cds_2304) | -
P xylene  transport out via proton antiport  cytosolexternal | H+ [periplasm] + P-methyltoluene [cytosol] → H+ [cytosol] + P-methyltoluene [extracellular space] | several | - | (ECOR71_cds_3809 and ECOR71_cds_3811) or (ECOR71_cds_2302 and ECOR71_cds_2303 and ECOR71_cds_2304) | -
P xylene transport out via proton antiport  periplasmexternal | H+ [periplasm] + P-methyltoluene [periplasm] → H+ [cytosol] + P-methyltoluene [extracellular space] | several | - | (ECOR71_cds_3809 and ECOR71_cds_3811) or (ECOR71_cds_2302 and ECOR71_cds_2303 and ECOR71_cds_2304) | -
Toluene  transport out via proton antiport  cytosolexternal | H+ [periplasm] + Toluene [cytosol] → H+ [cytosol] + Toluene [extracellular space] | several | - | (ECOR71_cds_3809 and ECOR71_cds_3811) or (ECOR71_cds_2302 and ECOR71_cds_2303 and ECOR71_cds_2304) | -
Toluene  transport out via proton antiport  cytosolperiplasm | H+ [periplasm] + Toluene [cytosol] → H+ [cytosol] + Toluene [periplasm] | several | - | ECOR71_cds_0656 | -
Toluene transport out via proton antiport  periplasmexternal | H+ [periplasm] + Toluene [periplasm] → H+ [cytosol] + Toluene [extracellular space] | several | - | (ECOR71_cds_3809 and ECOR71_cds_3811) or (ECOR71_cds_2302 and ECOR71_cds_2303 and ECOR71_cds_2304) | -
Tetracycline transport via TtgABC  system | H+ [periplasm] + Tetracycline [cytosol] → H+ [cytosol] + Tetracycline [extracellular space] | several | - | (ECOR71_cds_3809 and ECOR71_cds_3811) or (ECOR71_cds_2302 and ECOR71_cds_2303 and ECOR71_cds_2304) | -
Tetracycline Efflux  MSF | H+ [periplasm] + Tetracycline [cytosol] → H+ [cytosol] + Tetracycline [periplasm] | several | - | ECOR71_cds_0656 | -

Subsystem: Transport, solvent extrusion